thioredoxin pathway in Faecalibacterium taiwanense
Subsystem of faecalibacterium_taiwanense (brovolia/bacmodel), a genome-scale metabolic model of Faecalibacterium taiwanense. It holds 3 reactions and 1 gene.

1. NADPH:oxidized-thioredoxin oxidoreductase, EC 1.8.1.9
   H+ + NADPH + trdox -> NADP + trdrd  (cytosol)
   Genes: scaffold6_size222276_123

2. L-cysteine,glutathione:NADP+ oxidoreductase (disulfide-forming), EC 1.8.1.9
   NADPH + S-Glutathionyl-L-cysteine -> NADP + L-Cysteine + GSH  (cytosol)
   Genes: scaffold6_size222276_123

3. methaneselenol:NADP+ oxidoreductase, EC 1.8.1.9
   2 H+ + 2 NADPH + Methylselenic acid -> 2 H2O + 2 NADP + Methaneselenol  (cytosol)
   Genes: scaffold6_size222276_123